Glycerophospholipid metabolism in Escherichia coli DEC5B (part 2 of 2)
Subsystem of AGORA2 Escherichia coli DEC5B, a genome-scale metabolic model of Escherichia coli DEC5B, version 2.01. It holds 205 reactions and 74 genes.

104. anteisoheptadecanoyl-phosphatidylserine decarboxylase (PSDAI17), EC 4.1.1.65
   proton + Phosphatidylserine (14-methyl-hexadecanoyl, anteiso-C17) => Carbon dioxide + Phosphatidylethanolamine (14-methyl-hexadecanoyl, anteiso-C17)  (cytosol)
   Genes: ECDEC5B_RS01125

105. isotetradecanoyl-glycerol-3-phosphate O-acyltransferase (G3PATI14), EC 2.3.1.15
   Glycerol 3-phosphate + proton + fa1coa,Iso-C14:0 CoA Isotetradecanoyl-CoA => 1-isotetradecanoyl-sn-glycerol 3-phosphate (12-methyl-tridecanoyl, iso-C14) + Coenzyme A  (cytosol)
   Genes: (ECDEC5B_RS01730 or WP_001272796.1) or (ECDEC5B_RS06705 and ECDEC5B_RS18000)

106. isotetradecanoyl-1-acylglycerol-3-phosphate O-acyltransferase (ACOAAGPATI14), EC 2.3.1.51
   1-isotetradecanoyl-sn-glycerol 3-phosphate (12-methyl-tridecanoyl, iso-C14) + fa1coa,Iso-C14:0 CoA Isotetradecanoyl-CoA => Coenzyme A + proton + 1,2-diisotetradecanoyl-sn-glycerol 3-phosphate (12-methyl-tridecanoyl, iso-C14)  (cytosol)
   Genes: WP_000965712.1 or ECDEC5B_RS06900 or WP_001302735.1

107. isotetradecanoyl-phosphatidate cytidylyltransferase (DASYNI14), EC 2.7.7.41
   CTP + proton + 1,2-diisotetradecanoyl-sn-glycerol 3-phosphate (12-methyl-tridecanoyl, iso-C14) => CDP-1,2-diisotetradecanoylglycerol (12-methyl-tridecanoyl, iso-C14) + Diphosphate  (cytosol)
   Genes: ECDEC5B_RS23290 or WP_000890958.1 or ECDEC5B_RS16310 or WP_000922446.1

108. isotetradecanoyl-CDPdiacylglycerolsn-glycerol-3-phosphate 3-phosphatidyltransferase (PGSAI14), EC 2.7.8.5
   CDP-1,2-diisotetradecanoylglycerol (12-methyl-tridecanoyl, iso-C14) + Glycerol 3-phosphate => CMP + proton + Phosphatidylglycerophosphate (12-methyltridecanoyl, iso-C14)  (cytosol)
   Genes: WP_001160187.1 or ECDEC5B_RS16315 or ECDEC5B_RS13500

109. isotetradecanoyl-Phosphatidylglycerophosphate phosphohydrolase (PGPPI14), EC 3.1.3.27
   Water + Phosphatidylglycerophosphate (12-methyltridecanoyl, iso-C14) => Phosphatidylglycerol (12-methyltridecanoyl, iso-C14) + hydrogenphosphate  (cytosol)
   Genes: (ECDEC5B_RS21795 or WP_000154043.1) or (ECDEC5B_RS16745 or WP_001256538.1)

110. isotetradecanoyl-CDPdiacylglycerol-serine O-phosphatidyltransferase (PSSAI14), EC 2.7.8.8
   CDP-1,2-diisotetradecanoylglycerol (12-methyl-tridecanoyl, iso-C14) + L-serine => CMP + proton + Phosphatidylserine (12-methyl-tridecanoyl, iso-C14)  (cytosol)
   Genes: ECDEC5B_RS09800

111. isotetradecanoyl-phosphatidylserine decarboxylase (PSDI14), EC 4.1.1.65
   proton + Phosphatidylserine (12-methyl-tridecanoyl, iso-C14) => Carbon dioxide + Phosphatidylethanolamine (12-methyl-tridecanoyl, iso-C14)  (cytosol)
   Genes: ECDEC5B_RS01125

112. isopentadecanoyl-glycerol-3-phosphate O-acyltransferase (G3PATI15), EC 2.3.1.15
   Glycerol 3-phosphate + proton + fa3coa,Iso-C15:0 CoA Isopentadecanoyl-CoA => 1-isopentadecanoyl-sn-glycerol 3-phosphate (13-methyl-tetradecanoyl, iso-C15) + Coenzyme A  (cytosol)
   Genes: (ECDEC5B_RS01730 or WP_001272796.1) or (ECDEC5B_RS06705 and ECDEC5B_RS18000)

113. isopentadecanoyl-1-acylglycerol-3-phosphate O-acyltransferase (ACOAAGPATI15), EC 2.3.1.51
   1-isopentadecanoyl-sn-glycerol 3-phosphate (13-methyl-tetradecanoyl, iso-C15) + fa3coa,Iso-C15:0 CoA Isopentadecanoyl-CoA => Coenzyme A + proton + 1,2-diisopentadecanoyl-sn-glycerol 3-phosphate (13-methyl-tetradecanoyl, iso-C15)  (cytosol)
   Genes: WP_001302735.1 or WP_000965712.1 or ECDEC5B_RS06900

114. isopentadecanoyl-phosphatidate cytidylyltransferase (DASYNI15), EC 2.7.7.41
   CTP + proton + 1,2-diisopentadecanoyl-sn-glycerol 3-phosphate (13-methyl-tetradecanoyl, iso-C15) => CDP-1,2-diisopentadecanoylglycerol (13-methyl-tetradecanoyl, iso-C15) + Diphosphate  (cytosol)
   Genes: WP_000890958.1 or ECDEC5B_RS16310 or WP_000922446.1 or ECDEC5B_RS23290

115. isopentadecanoyl-CDPdiacylglycerolsn-glycerol-3-phosphate 3-phosphatidyltransferase (PGSAI15), EC 2.7.8.5
   CDP-1,2-diisopentadecanoylglycerol (13-methyl-tetradecanoyl, iso-C15) + Glycerol 3-phosphate => CMP + proton + Phosphatidylglycerophosphate (13-methyltetradecanoyl, iso-C15)  (cytosol)
   Genes: ECDEC5B_RS16315 or WP_001160187.1 or ECDEC5B_RS13500

116. isopentadecanoyl-Phosphatidylglycerophosphate phosphohydrolase (PGPPI15), EC 3.1.3.27
   Water + Phosphatidylglycerophosphate (13-methyltetradecanoyl, iso-C15) => Phosphatidylglycerol (13-methyltetradecanoyl, iso-C15) + hydrogenphosphate  (cytosol)
   Genes: (WP_000154043.1 or ECDEC5B_RS21795) or (WP_001256538.1 or ECDEC5B_RS16745)

117. isopentadecanoyl-CDPdiacylglycerol-serine O-phosphatidyltransferase (PSSAI15), EC 2.7.8.8
   CDP-1,2-diisopentadecanoylglycerol (13-methyl-tetradecanoyl, iso-C15) + L-serine => CMP + proton + Phosphatidylserine (13-methyl-tetradecanoyl, iso-C15)  (cytosol)
   Genes: ECDEC5B_RS09800

118. isopentadecanoyl-phosphatidylserine decarboxylase (PSDI15), EC 4.1.1.65
   proton + Phosphatidylserine (13-methyl-tetradecanoyl, iso-C15) => Carbon dioxide + Phosphatidylethanolamine (13-methyl-tetradecanoyl, iso-C15)  (cytosol)
   Genes: ECDEC5B_RS01125

119. isohexadecanoyl-glycerol-3-phosphate O-acyltransferase (G3PATI16), EC 2.3.1.15
   Glycerol 3-phosphate + proton + fa6coa,Iso-C16:0 CoA Isohexadecanoyl-CoA => 1-isohexadecanoyl-sn-glycerol 3-phosphate (14-methyl-pentadecanoyl, iso-C16) + Coenzyme A  (cytosol)
   Genes: (WP_001272796.1 or ECDEC5B_RS01730) or (ECDEC5B_RS06705 and ECDEC5B_RS18000)

120. isohexadecanoyl-1-acylglycerol-3-phosphate O-acyltransferase (ACOAAGPATI16), EC 2.3.1.51
   1-isohexadecanoyl-sn-glycerol 3-phosphate (14-methyl-pentadecanoyl, iso-C16) + fa6coa,Iso-C16:0 CoA Isohexadecanoyl-CoA => Coenzyme A + proton + 1,2-diisohexadecanoyl-sn-glycerol 3-phosphate (14-methyl-pentadecanoyl, iso-C16)  (cytosol)
   Genes: ECDEC5B_RS06900 or WP_000965712.1 or WP_001302735.1

121. isohexadecanoyl-phosphatidate cytidylyltransferase (DASYNI16), EC 2.7.7.41
   CTP + proton + 1,2-diisohexadecanoyl-sn-glycerol 3-phosphate (14-methyl-pentadecanoyl, iso-C16) => CDP-1,2-diisohexadecanoylglycerol (14-methyl-pentadecanoyl, iso-C16) + Diphosphate  (cytosol)
   Genes: ECDEC5B_RS23290 or WP_000890958.1 or WP_000922446.1 or ECDEC5B_RS16310

122. isohexadecanoyl-CDPdiacylglycerolsn-glycerol-3-phosphate 3-phosphatidyltransferase (PGSAI16), EC 2.7.8.5
   CDP-1,2-diisohexadecanoylglycerol (14-methyl-pentadecanoyl, iso-C16) + Glycerol 3-phosphate => CMP + proton + Phosphatidylglycerophosphate (14-methylpentadecanoyl, iso-C16)  (cytosol)
   Genes: ECDEC5B_RS16315 or WP_001160187.1 or ECDEC5B_RS13500

123. isohexadecanoyl-Phosphatidylglycerophosphate phosphohydrolase (PGPPI16), EC 3.1.3.27
   Water + Phosphatidylglycerophosphate (14-methylpentadecanoyl, iso-C16) => Phosphatidylglycerol (14-methylpentadecanoyl, iso-C16) + hydrogenphosphate  (cytosol)
   Genes: (ECDEC5B_RS21795 or WP_000154043.1) or (ECDEC5B_RS16745 or WP_001256538.1)

124. isohexadecanoyl-CDPdiacylglycerol-serine O-phosphatidyltransferase (PSSAI16), EC 2.7.8.8
   CDP-1,2-diisohexadecanoylglycerol (14-methyl-pentadecanoyl, iso-C16) + L-serine => CMP + proton + Phosphatidylserine (14-methyl-pentadecanoyl, iso-C16)  (cytosol)
   Genes: ECDEC5B_RS09800

125. isohexadecanoyl-phosphatidylserine decarboxylase (PSDI16), EC 4.1.1.65
   proton + Phosphatidylserine (14-methyl-pentadecanoyl, iso-C16) => Carbon dioxide + Phosphatidylethanolamine (14-methyl-pentadecanoyl, iso-C16)  (cytosol)
   Genes: ECDEC5B_RS01125

126. isoheptadecanoyl-glycerol-3-phosphate O-acyltransferase (G3PATI17), EC 2.3.1.15
   Glycerol 3-phosphate + fa11coa, Iso-C17:0 CoA Isoheptadecanoyl-CoA => 1-isoheptadecanoyl-sn-glycerol 3-phosphate (15-methyl-hexadecanoyl, iso-C17) + Coenzyme A  (cytosol)
   Genes: (ECDEC5B_RS01730 or WP_001272796.1) or (ECDEC5B_RS18000 and ECDEC5B_RS06705)

127. isoheptadecanoyl-1-acylglycerol-3-phosphate O-acyltransferase (ACOAAGPATI17), EC 2.3.1.51
   1-isoheptadecanoyl-sn-glycerol 3-phosphate (15-methyl-hexadecanoyl, iso-C17) + fa11coa, Iso-C17:0 CoA Isoheptadecanoyl-CoA => Coenzyme A + 1,2-diisoheptadecanoyl-sn-glycerol 3-phosphate (15-methyl-hexadecanoyl, iso-C17)  (cytosol)
   Genes: WP_001302735.1 or ECDEC5B_RS06900 or WP_000965712.1

128. isoheptadecanoyl-phosphatidate cytidylyltransferase (DASYNI17), EC 2.7.7.41
   CTP + proton + 1,2-diisoheptadecanoyl-sn-glycerol 3-phosphate (15-methyl-hexadecanoyl, iso-C17) => CDP-1,2-diisoheptadecanoylglycerol (15-methyl-hexadecanoyl, iso-C17) + Diphosphate  (cytosol)
   Genes: ECDEC5B_RS23290 or WP_000922446.1 or ECDEC5B_RS16310 or WP_000890958.1

129. isoheptadecanoyl-CDPdiacylglycerolsn-glycerol-3-phosphate 3-phosphatidyltransferase (PGSAI17), EC 2.7.8.5
   CDP-1,2-diisoheptadecanoylglycerol (15-methyl-hexadecanoyl, iso-C17) + Glycerol 3-phosphate => CMP + proton + Phosphatidylglycerophosphate (15-methyl-hexadecanoyl, iso-C17)  (cytosol)
   Genes: ECDEC5B_RS13500 or ECDEC5B_RS16315 or WP_001160187.1

130. isoheptadecanoyl-Phosphatidylglycerophosphate phosphohydrolase (PGPPI17), EC 3.1.3.27
   Water + Phosphatidylglycerophosphate (15-methyl-hexadecanoyl, iso-C17) => Phosphatidylglycerol (15-methyl-hexadecanoyl, iso-C17) + hydrogenphosphate  (cytosol)
   Genes: (WP_000154043.1 or ECDEC5B_RS21795) or (ECDEC5B_RS16745 or WP_001256538.1)

131. isoheptadecanoyl-CDPdiacylglycerol-serine O-phosphatidyltransferase (PSSAI17), EC 2.7.8.8
   CDP-1,2-diisoheptadecanoylglycerol (15-methyl-hexadecanoyl, iso-C17) + L-serine => CMP + proton + Phosphatidylserine (15-methyl-hexadecanoyl, iso-C17)  (cytosol)
   Genes: ECDEC5B_RS09800

132. isoheptadecanoyl-phosphatidylserine decarboxylase (PSDI17), EC 4.1.1.65
   proton + Phosphatidylserine (15-methyl-hexadecanoyl, iso-C17) => Carbon dioxide + Phosphatidylethanolamine (15-methyl-hexadecanoyl, iso-C17)  (cytosol)
   Genes: ECDEC5B_RS01125

133. Glycerol-3-Phosphate Dehydrogenase (NAD) (G3PD1), EC 1.1.1.94
   Glycerol 3-phosphate + Nicotinamide adenine dinucleotide <=> Dihydroxyacetone phosphate + proton + Nicotinamide adenine dinucleotide - reduced  (cytosol)
   Genes: ECDEC5B_RS03985 or ECDEC5B_RS03985

134. Alkaline Phosphatase (ALKP), EC 3.1.3.1
   Dihydroxyacetone phosphate + Water => glycerone + hydrogenphosphate  (cytosol)
   Genes: WP_000985542.1 or WP_000114288.1

135. Acyl-CoA:glycerone-phosphate O-acyltransferase (GPOAT)
   Acyl coenzyme A + Dihydroxyacetone phosphate <=> 1-acylglycerone 3-phosphate(2-) + Coenzyme A + proton  (cytosol)
   Genes: ECDEC5B_RS01910 or WP_001122786.1

136. glycerol-3-phosphate dehydrogenase (NADP) (G3PD2), EC 1.1.1.94
   Glycerol 3-phosphate + Nicotinamide adenine dinucleotide phosphate => Dihydroxyacetone phosphate + proton + Nicotinamide adenine dinucleotide phosphate - reduced  (cytosol)
   Genes: ECDEC5B_RS03985 or ECDEC5B_RS03985

137. glycerol-3-phosphate dehydrogenase (ubiquinone-8) (G3PD5), EC 1.1.99.5
   Glycerol 3-phosphate + Ubiquinone-8 => Dihydroxyacetone phosphate + Ubiquinol-8  (cytosol)
   Genes: WP_000448191.1

138. glycerol-3-phosphate dehydrogenase (menaquinone-8) (G3PD6), EC 1.1.99.5
   Glycerol 3-phosphate + Menaquinone 8 => Dihydroxyacetone phosphate + Menaquinol 8  (cytosol)
   Genes: ECDEC5B_RS05075 or ((WP_001209872.1 or ECDEC5B_RS11625) and (ECDEC5B_RS11630 or WP_000857257.1))

139. glycerol-3-phosphate dehydrogenase (demethylmenaquinone-8) (G3PD7), EC 1.1.99.5
   2-Demethylmenaquinone 8 + Glycerol 3-phosphate => 2-Demethylmenaquinol 8 + Dihydroxyacetone phosphate  (cytosol)
   Genes: ECDEC5B_RS05075 or ((WP_001209872.1 or ECDEC5B_RS11625) and (WP_000857257.1 or ECDEC5B_RS11630))

140. glycerol 3 phosphate dehydrogenase FAD irreversible (G3PD8i)
   Flavin adenine dinucleotide oxidized + Glycerol 3-phosphate => Dihydroxyacetone phosphate + Flavin adenine dinucleotide reduced  (cytosol)
   Genes: (WP_001209872.1 or ECDEC5B_RS11625) or ECDEC5B_RS05075 or (ECDEC5B_RS11630 or WP_000857257.1) or WP_000448191.1

141. Glycerol:NADP+ Oxidoreductase (r0245), EC 1.1.1.72
   Glycerol + Nicotinamide adenine dinucleotide phosphate <=> D-Glyceraldehyde + proton + Nicotinamide adenine dinucleotide phosphate - reduced  (cytosol)
   Genes: WP_001186359.1

142. Phosphatidylserine syntase (n-C14:0) (PSSA140), EC 2.7.8.8
   CDP-1,2-ditetradecanoylglycerol + L-serine => CMP + proton + phosphatidylserine (ditetradecanoyl, n-C14:0)  (cytosol)
   Genes: ECDEC5B_RS09800

143. Phosphatidylserine decarboxylase (n-C14:0) (PSD140), EC 4.1.1.65
   proton + phosphatidylserine (ditetradecanoyl, n-C14:0) => Carbon dioxide + phosphatidylethanolamine (ditetradecanoyl, n-C14:0)  (cytosol)
   Genes: ECDEC5B_RS01125

144. N-Acyl-L-amino-acid amidohydrolase (ALAAH)
   N-Acyl-L-amino acid + Water <=> R total + proton + L-2-Amino acid  (cytosol)
   Genes: WP_001277793.1

145. 6-carboxyhexanoate-CoA ligase (CHCOAL), EC 6.2.1.14
   ATP + Coenzyme A + Pimelate => AMP + Pimeloyl-CoA + Diphosphate  (cytosol)

146. diacylglycerol kinase (n-C12:0) (DAGK120), EC 2.7.1.107
   1,2-Diacyl-sn-glycerol (didodecanoyl, n-C12:0) + ATP => ADP + proton + 1,2-didodecanoyl-sn-glycerol 3-phosphate  (cytosol)
   Genes: WP_000002907.1 or ECDEC5B_RS01725

147. diacylglycerol kinase (n-C14:0) (DAGK140), EC 2.7.1.107
   1,2-Diacyl-sn-glycerol (ditetradecanoyl, n-C14:0) + ATP => ADP + proton + 1,2-ditetradecanoyl-sn-glycerol 3-phosphate  (cytosol)
   Genes: ECDEC5B_RS01725 or WP_000002907.1

148. diacylglycerol kinase (n-C14:1) (DAGK141), EC 2.7.1.107
   1,2-Diacyl-sn-glycerol (ditetradec-7-enoyl, n-C14:1) + ATP => ADP + proton + 1,2-ditetradec-7-enoyl-sn-glycerol 3-phosphate  (cytosol)
   Genes: ECDEC5B_RS01725 or WP_000002907.1

149. diacylglycerol kinase (n-C16:0) (DAGK160), EC 2.7.1.107
   1,2-Diacyl-sn-glycerol (dihexadecanoyl, n-C16:0) + ATP => ADP + proton + 1,2-dihexadecanoyl-sn-glycerol 3-phosphate  (cytosol)
   Genes: WP_000002907.1 or ECDEC5B_RS01725

150. diacylglycerol kinase (n-C16:1) (DAGK161), EC 2.7.1.107
   1,2-Diacyl-sn-glycerol (dihexadec-9-enoyl, n-C16:1) + ATP => ADP + proton + 1,2-dihexadec-9-enoyl-sn-glycerol 3-phosphate  (cytosol)
   Genes: ECDEC5B_RS01725 or WP_000002907.1

151. diacylglycerol kinase (n-C18:0) (DAGK180), EC 2.7.1.107
   1,2-Diacyl-sn-glycerol (dioctadecanoyl, n-C18:0) + ATP => ADP + proton + 1,2-dioctadecanoyl-sn-glycerol 3-phosphate  (cytosol)
   Genes: WP_000002907.1 or ECDEC5B_RS01725

152. diacylglycerol kinase (n-C18:1) (DAGK181), EC 2.7.1.107
   1,2-Diacyl-sn-glycerol (dioctadec-11-enoyl, n-C18:1) + ATP => ADP + proton + 1,2-dioctadec-11-enoyl-sn-glycerol 3-phosphate  (cytosol)
   Genes: WP_000002907.1 or ECDEC5B_RS01725

153. Ethanolamine-Phosphate Cytidylyltransferase (EPCTX), EC 2.7.7.14
   (2-Aminoethyl)phosphonate + CTP + proton => CMP-2-aminoethylphosphonate + Diphosphate  (cytosol)
   Genes: ECDEC5B_RS20550

154. Glycerophosphodiester Phosphodiesterase (Glycerophosphocholine) (GPDDA1), EC 3.1.4.2, 3.1.4.46
   sn-Glycero-3-phosphocholine + Water => Choline + Glycerol 3-phosphate + proton  (cytosol)
   Genes: (WP_000073575.1 or ECDEC5B_RS04950 or WP_000779084.1) or ECDEC5B_RS11640

155. Choline dehydrogenase (NADP) (CHOLDH)
   Choline + Nicotinamide adenine dinucleotide phosphate <=> betaine aldehyde + proton + Nicotinamide adenine dinucleotide phosphate - reduced  (cytosol)
   Genes: ECDEC5B_RS22255 or ECDEC5B_RS17290 or ECDEC5B_RS04090 or ECDEC5B_RS00625 or ECDEC5B_RS15990

156. Phosphatidylcholine:Sterol O-Acyltransferase (HMR_0634), EC 2.3.1.43
   cholesterol + Phosphatidylcholine => lysophosphatidylcholine + cholesterol ester  (cytosol)
   Genes: WP_000118816.1 or WP_000524950.1 or ECDEC5B_RS19660

157. Lysolecithin 2,3-acylmutase (LPCHOL23AM)
   2-Acyl-Sn-Glycero-3-Phosphocholine <=> lysophosphatidylcholine  (cytosol)
   Genes: ECDEC5B_RS06130 or WP_000071137.1

158. anteisoheptadecanoyl-Diacylglycerol kinase (IAHDGK), EC 2.7.1.107
   1,2-Dianteisoheptadecanoyl-sn-glycerol + ATP => ADP + proton + 1,2-dianteisoheptadecanoyl-sn-glycerol 3-phosphate (14-methyl-hexadecanoyl, anteiso-C17)  (cytosol)
   Genes: WP_000002907.1 or ECDEC5B_RS01725

159. anteisopentadecanoyl-Diacylglycerol kinase (IAPDGK), EC 2.7.1.107
   1,2-Dianteisopentadecanoyl-sn-glycerol + ATP => ADP + proton + 1,2-dianteisopentadecanoyl-sn-glycerol 3-phosphate (12-methyl-tetradecanoyl, anteiso-C15)  (cytosol)
   Genes: WP_000002907.1 or ECDEC5B_RS01725

160. isoheptadecanoyl-Diacylglycerol kinase (IHDGK), EC 2.7.1.107
   1,2-Diisoheptadecanoyl-sn-glycerol + ATP => ADP + proton + 1,2-diisoheptadecanoyl-sn-glycerol 3-phosphate (15-methyl-hexadecanoyl, iso-C17)  (cytosol)
   Genes: ECDEC5B_RS01725 or WP_000002907.1

161. isohexadecanoyl-Diacylglycerol kinase (IHXDGK), EC 2.7.1.107
   1,2-Diisohexadecanoyl-sn-glycerol + ATP => ADP + proton + 1,2-diisohexadecanoyl-sn-glycerol 3-phosphate (14-methyl-pentadecanoyl, iso-C16)  (cytosol)
   Genes: WP_000002907.1 or ECDEC5B_RS01725

162. isopentadecanoyl-Diacylglycerol kinase (IPDGK), EC 2.7.1.107
   1,2-Diisopentadecanoyl-sn-glycerol + ATP => ADP + proton + 1,2-diisopentadecanoyl-sn-glycerol 3-phosphate (13-methyl-tetradecanoyl, iso-C15)  (cytosol)
   Genes: WP_000002907.1 or ECDEC5B_RS01725

163. isotetradecanoyl-Diacylglycerol kinase (ITDGK), EC 2.7.1.107
   1,2-Diisotetradecanoyl-sn-glycerol + ATP => ADP + proton + 1,2-diisotetradecanoyl-sn-glycerol 3-phosphate (12-methyl-tridecanoyl, iso-C14)  (cytosol)
   Genes: ECDEC5B_RS01725 or WP_000002907.1

164. Lysophospholipase L1 (2-acylglycerophosphoethanolamine, n-C12:0) (LPLIPAL1E120), EC 3.1.1.5
   1-Acyl-sn-glycero-3-phosphoethanolamine (n-C12:0) + Water => laurate + sn-Glycero-3-phosphoethanolamine + proton  (cytosol)
   Genes: WP_000487652.1 or ECDEC5B_RS02050

165. Glycerophosphodiester phosphodiesterase (Glycerophosphoethanolamine) (GPDDA2), EC 3.1.4.46
   sn-Glycero-3-phosphoethanolamine + Water => Ethanolamine + Glycerol 3-phosphate + proton  (cytosol)
   Genes: (WP_000073575.1 or ECDEC5B_RS04950 or WP_000779084.1) or ECDEC5B_RS11640

166. Lysophospholipase L1 (2-acylglycerophosphoethanolamine, n-C14:0) (LPLIPAL1E140), EC 3.1.1.5
   1-Acyl-sn-glycero-3-phosphoethanolamine (n-C14:0) + Water => sn-Glycero-3-phosphoethanolamine + proton + tetradecanoate (n-C14:0)  (cytosol)
   Genes: ECDEC5B_RS02050 or WP_000487652.1

167. Lysophospholipase L1 (2-acylglycerophosphoethanolamine, n-C14:1) (LPLIPAL1E141), EC 3.1.1.5
   1-Acyl-sn-glycero-3-phosphoethanolamine (n-C14:1) + Water => sn-Glycero-3-phosphoethanolamine + proton + tetradecenoate (n-C14:1)  (cytosol)
   Genes: WP_000487652.1 or ECDEC5B_RS02050

168. Lysophospholipase L1 (2-acylglycerophosphoethanolamine, n-C16:0) (LPLIPAL1E160), EC 3.1.1.5
   1-Acyl-sn-glycero-3-phosphoethanolamine (n-C16:0) + Water => sn-Glycero-3-phosphoethanolamine + proton + Hexadecanoate (n-C16:0)  (cytosol)
   Genes: ECDEC5B_RS02050 or WP_000487652.1

169. Lysophospholipase L1 (2-acylglycerophosphoethanolamine, n-C16:1) (LPLIPAL1E161), EC 3.1.1.5
   1-Acyl-sn-glycero-3-phosphoethanolamine (n-C16:1) + Water => sn-Glycero-3-phosphoethanolamine + proton + Hexadecenoate (n-C16:1)  (cytosol)
   Genes: WP_000487652.1 or ECDEC5B_RS02050

170. Lysophospholipase L1 (2-acylglycerophosphoethanolamine, n-C18:0) (LPLIPAL1E180), EC 3.1.1.5
   1-Acyl-sn-glycero-3-phosphoethanolamine (n-C18:0) + Water => sn-Glycero-3-phosphoethanolamine + proton + octadecanoate (n-C18:0)  (cytosol)
   Genes: WP_000487652.1 or ECDEC5B_RS02050

171. Lysophospholipase L1 (2-acylglycerophosphoethanolamine, n-C18:1) (LPLIPAL1E181), EC 3.1.1.5
   1-Acyl-sn-glycero-3-phosphoethanolamine (n-C18:1) + Water => sn-Glycero-3-phosphoethanolamine + proton + octadecenoate (n-C18:1)  (cytosol)
   Genes: WP_000487652.1 or ECDEC5B_RS02050

172. Lysophospholipase L1 (2-acylglycerophosphoglycerol, n-C12:0) (LPLIPAL1G120), EC 3.1.1.5
   1-Acyl-sn-glycero-3-phosphoglycerol (n-C12:0) + Water => laurate + Glycerophosphoglycerol + proton  (cytosol)
   Genes: ECDEC5B_RS02050 or WP_000487652.1

173. Glycerophosphodiester phosphodiesterase (Glycerophosphoglycerol) (GPDDA4), EC 3.1.4.46
   Glycerophosphoglycerol + Water => Glycerol 3-phosphate + Glycerol + proton  (cytosol)
   Genes: (WP_000779084.1 or ECDEC5B_RS04950 or WP_000073575.1) or ECDEC5B_RS11640

174. Lysophospholipase L1 (2-acylglycerophosphoglycerol, n-C14:0) (LPLIPAL1G140), EC 3.1.1.5
   1-Acyl-sn-glycero-3-phosphoglycerol (n-C14:0) + Water => Glycerophosphoglycerol + proton + tetradecanoate (n-C14:0)  (cytosol)
   Genes: ECDEC5B_RS02050 or WP_000487652.1

175. Lysophospholipase L1 (2-acylglycerophosphoglycerol, n-C14:1) (LPLIPAL1G141), EC 3.1.1.5
   1-Acyl-sn-glycero-3-phosphoglycerol (n-C14:1) + Water => Glycerophosphoglycerol + proton + tetradecenoate (n-C14:1)  (cytosol)
   Genes: ECDEC5B_RS02050 or WP_000487652.1

176. Lysophospholipase L1 (2-acylglycerophosphoglycerol, n-C16:0) (LPLIPAL1G160), EC 3.1.1.5
   1-Acyl-sn-glycero-3-phosphoglycerol (n-C16:0) + Water => Glycerophosphoglycerol + proton + Hexadecanoate (n-C16:0)  (cytosol)
   Genes: WP_000487652.1 or ECDEC5B_RS02050

177. Lysophospholipase L1 (2-acylglycerophosphoglycerol, n-C16:1) (LPLIPAL1G161), EC 3.1.1.5
   1-Acyl-sn-glycero-3-phosphoglycerol (n-C16:1) + Water => Glycerophosphoglycerol + proton + Hexadecenoate (n-C16:1)  (cytosol)
   Genes: ECDEC5B_RS02050 or WP_000487652.1

178. Lysophospholipase L1 (2-acylglycerophosphoglycerol, n-C18:0) (LPLIPAL1G180), EC 3.1.1.5
   1-Acyl-sn-glycero-3-phosphoglycerol (n-C18:0) + Water => Glycerophosphoglycerol + proton + octadecanoate (n-C18:0)  (cytosol)
   Genes: ECDEC5B_RS02050 or WP_000487652.1

179. Lysophospholipase L1 (2-acylglycerophosphoglycerol, n-C18:1) (LPLIPAL1G181), EC 3.1.1.5
   1-Acyl-sn-glycero-3-phosphoglycerol (n-C18:1) + Water => Glycerophosphoglycerol + proton + octadecenoate (n-C18:1)  (cytosol)
   Genes: ECDEC5B_RS02050 or WP_000487652.1

180. Lysophospholipase L2 (2-acylglycerophosphotidate, n-C12:0) (LPLIPAL2A120), EC 3.1.1.5
   2-dodecanoyl-sn-glycerol 3-phosphate + Water => laurate + Glycerol 3-phosphate + 2 proton  (cytosol)
   Genes: WP_000487652.1 or ECDEC5B_RS02050

181. Lysophospholipase L2 (2-acylglycerophosphotidate, n-C14:0) (LPLIPAL2A140), EC 3.1.1.5
   2-tetradecanoyl-sn-glycerol 3-phosphate + Water => Glycerol 3-phosphate + 2 proton + tetradecanoate (n-C14:0)  (cytosol)
   Genes: ECDEC5B_RS02050 or WP_000487652.1

182. Lysophospholipase L2 (2-acylglycerophosphotidate, n-C14:1) (LPLIPAL2A141), EC 3.1.1.5
   2-tetradec-7-enoyl-sn-glycerol 3-phosphate + Water => Glycerol 3-phosphate + 2 proton + tetradecenoate (n-C14:1)  (cytosol)
   Genes: WP_000487652.1 or ECDEC5B_RS02050

183. Lysophospholipase L2 (2-acylglycerophosphotidate, n-C16:0) (LPLIPAL2A160), EC 3.1.1.5
   2-hexadecanoyl-sn-glycerol 3-phosphate + Water => Glycerol 3-phosphate + 2 proton + Hexadecanoate (n-C16:0)  (cytosol)
   Genes: WP_000487652.1 or ECDEC5B_RS02050

184. Lysophospholipase L2 (2-acylglycerophosphotidate, n-C16:1) (LPLIPAL2A161), EC 3.1.1.5
   2-hexadec-9-enoyl-sn-glycerol 3-phosphate + Water => Glycerol 3-phosphate + 2 proton + Hexadecenoate (n-C16:1)  (cytosol)
   Genes: WP_000487652.1 or ECDEC5B_RS02050

185. Lysophospholipase L2 (2-acylglycerophosphotidate, n-C18:0) (LPLIPAL2A180), EC 3.1.1.5
   2-octadecanoyl-sn-glycerol 3-phosphate + Water => Glycerol 3-phosphate + 2 proton + octadecanoate (n-C18:0)  (cytosol)
   Genes: ECDEC5B_RS02050 or WP_000487652.1

186. Lysophospholipase L2 (2-acylglycerophosphotidate, n-C18:1) (LPLIPAL2A181), EC 3.1.1.5
   2-octadec-11-enoyl-sn-glycerol 3-phosphate + Water => Glycerol 3-phosphate + 2 proton + octadecenoate (n-C18:1)  (cytosol)
   Genes: ECDEC5B_RS02050 or WP_000487652.1

187. Lysophospholipase L2 (2-acylglycerophosphoethanolamine, n-C12:0) (LPLIPAL2E120), EC 3.1.1.5
   2-Acyl-sn-glycero-3-phosphoethanolamine (n-C12:0) + Water => laurate + sn-Glycero-3-phosphoethanolamine + proton  (cytosol)
   Genes: WP_000487652.1 or ECDEC5B_RS02050

188. Lysophospholipase L2 (2-acylglycerophosphoethanolamine, n-C14:0) (LPLIPAL2E140), EC 3.1.1.5
   2-Acyl-sn-glycero-3-phosphoethanolamine (n-C14:0) + Water => sn-Glycero-3-phosphoethanolamine + proton + tetradecanoate (n-C14:0)  (cytosol)
   Genes: ECDEC5B_RS02050 or WP_000487652.1

189. Lysophospholipase L2 (2-acylglycerophosphoethanolamine, n-C14:1) (LPLIPAL2E141), EC 3.1.1.5
   2-Acyl-sn-glycero-3-phosphoethanolamine (n-C14:1) + Water => sn-Glycero-3-phosphoethanolamine + proton + tetradecenoate (n-C14:1)  (cytosol)
   Genes: WP_000487652.1 or ECDEC5B_RS02050

190. Lysophospholipase L2 (2-acylglycerophosphoethanolamine, n-C16:0) (LPLIPAL2E160), EC 3.1.1.5
   2-Acyl-sn-glycero-3-phosphoethanolamine (n-C16:0) + Water => sn-Glycero-3-phosphoethanolamine + proton + Hexadecanoate (n-C16:0)  (cytosol)
   Genes: WP_000487652.1 or ECDEC5B_RS02050

191. Lysophospholipase L2 (2-acylglycerophosphoethanolamine, n-C16:1) (LPLIPAL2E161), EC 3.1.1.5
   2-Acyl-sn-glycero-3-phosphoethanolamine (n-C16:1) + Water => sn-Glycero-3-phosphoethanolamine + proton + Hexadecenoate (n-C16:1)  (cytosol)
   Genes: WP_000487652.1 or ECDEC5B_RS02050

192. Lysophospholipase L2 (2-acylglycerophosphoethanolamine, n-C18:0) (LPLIPAL2E180), EC 3.1.1.5
   2-Acyl-sn-glycero-3-phosphoethanolamine (n-C18:0) + Water => sn-Glycero-3-phosphoethanolamine + proton + octadecanoate (n-C18:0)  (cytosol)
   Genes: WP_000487652.1 or ECDEC5B_RS02050

193. Lysophospholipase L2 (2-acylglycerophosphoethanolamine, n-C18:1) (LPLIPAL2E181), EC 3.1.1.5
   2-Acyl-sn-glycero-3-phosphoethanolamine (n-C18:1) + Water => sn-Glycero-3-phosphoethanolamine + proton + octadecenoate (n-C18:1)  (cytosol)
   Genes: ECDEC5B_RS02050 or WP_000487652.1

194. Lysophospholipase L2 (2-acylglycerophosphoglycerol, n-C12:0) (LPLIPAL2G120), EC 3.1.1.5
   2-Acyl-sn-glycero-3-phosphoglycerol (n-C12:0) + Water => laurate + Glycerophosphoglycerol + proton  (cytosol)
   Genes: WP_000487652.1 or ECDEC5B_RS02050

195. Lysophospholipase L2 (2-acylglycerophosphoglycerol, n-C14:0) (LPLIPAL2G140), EC 3.1.1.5
   2-Acyl-sn-glycero-3-phosphoglycerol (n-C14:0) + Water => Glycerophosphoglycerol + proton + tetradecanoate (n-C14:0)  (cytosol)
   Genes: ECDEC5B_RS02050 or WP_000487652.1

196. Lysophospholipase L2 (2-acylglycerophosphoglycerol, n-C14:1) (LPLIPAL2G141), EC 3.1.1.5
   2-Acyl-sn-glycero-3-phosphoglycerol (n-C14:1) + Water => Glycerophosphoglycerol + proton + tetradecenoate (n-C14:1)  (cytosol)
   Genes: ECDEC5B_RS02050 or WP_000487652.1

197. Lysophospholipase L2 (2-acylglycerophosphoglycerol, n-C16:0) (LPLIPAL2G160), EC 3.1.1.5
   2-Acyl-sn-glycero-3-phosphoglycerol (n-C16:0) + Water => Glycerophosphoglycerol + proton + Hexadecanoate (n-C16:0)  (cytosol)
   Genes: ECDEC5B_RS02050 or WP_000487652.1

198. Lysophospholipase L2 (2-acylglycerophosphoglycerol, n-C16:1) (LPLIPAL2G161), EC 3.1.1.5
   2-Acyl-sn-glycero-3-phosphoglycerol (n-C16:1) + Water => Glycerophosphoglycerol + proton + Hexadecenoate (n-C16:1)  (cytosol)
   Genes: WP_000487652.1 or ECDEC5B_RS02050

199. Lysophospholipase L2 (2-acylglycerophosphoglycerol, n-C18:0) (LPLIPAL2G180), EC 3.1.1.5
   2-Acyl-sn-glycero-3-phosphoglycerol (n-C18:0) + Water => Glycerophosphoglycerol + proton + octadecanoate (n-C18:0)  (cytosol)
   Genes: WP_000487652.1 or ECDEC5B_RS02050

200. Lysophospholipase L2 (2-acylglycerophosphoglycerol, n-C18:1) (LPLIPAL2G181), EC 3.1.1.5
   2-Acyl-sn-glycero-3-phosphoglycerol (n-C18:1) + Water => Glycerophosphoglycerol + proton + octadecenoate (n-C18:1)  (cytosol)
   Genes: WP_000487652.1 or ECDEC5B_RS02050

201. Serine-phosphoethanolamine ethanolaminephosphohydrolase (SERPEAPH)
   Water + Serine phosphoethanolamine <=> O-phosphonatoethanaminium(1-) + proton + L-serine  (cytosol)
   Genes: ECDEC5B_RS06815

202. Phosphoethanolamine Cytidyltransferase (PETHCT), EC 2.7.7.14
   CTP + O-phosphonatoethanaminium(1-) + proton => CDP-ethanolamine(1-) + Diphosphate  (cytosol)
   Genes: ECDEC5B_RS20550

203. Alkyl Acylglycerol Phosphoethanolamine Transferase (AGLPET)
   1-alkyl 2-acylglycerol + CDP-ethanolamine(1-) + proton => 1-alkyl 2-acylglycerol 3-phosphoethanolamine + CMP + Water  (cytosol)
   Genes: WP_000964134.1 or ECDEC5B_RS23700

204. S-Adenosyl-L-Methionine:Ethanolamine-Phosphate N-Methyltransferase (r0480), EC 2.1.1.103
   S-Adenosyl-L-methionine + O-phosphonatoethanaminium(1-) <=> N-methylethanolaminium phosphate(1-) + S-Adenosyl-L-homocysteine + proton  (cytosol)
   Genes: WP_000139117.1

205. CTP:N-methylethanolamine-phosphate cytidylyltransferase (MEAPCT)
   N-methylethanolaminium phosphate(1-) + CTP + proton <=> CDP-N-methylethanolamine + Diphosphate  (cytosol)
   Genes: ECDEC5B_RS08950 or WP_000246159.1